A KEGG organism pathway
Organism: Streptococcus thermophilus ND03 (Prokaryotes > Bacteria > Bacilli > Streptococcus)
Projected from a reference pathway through KEGG orthologs, so not all of it need apply to this organism.

## Reactions
* trans-3-Chloro-2-propene-1-ol => trans-3-Chloroallyl aldehyde. trans-3-Chloro-2-propene-1-ol + NAD+ <=> trans-3-Chloroallyl aldehyde + NADH + H+ (R05233, EC 1.1.1.1). Catalysed by alcohol dehydrogenase, propanol-preferring: STND_0859.
* cis-3-Chloro-2-propene-1-ol => cis-3-Chloroallyl aldehyde. cis-3-Chloro-2-propene-1-ol + NAD+ <=> cis-3-Chloroallyl aldehyde + NADH + H+ (R05234, EC 1.1.1.1). Catalysed by alcohol dehydrogenase, propanol-preferring: STND_0859.

The pathway described above: Chloroalkane and chloroalkene degradation - Streptococcus thermophilus ND03
KEGG pathway stn00625
Class: Metabolism > Xenobiotics biodegradation and metabolism
